Hexuronide and Hexuronate Degradation (SMP0435392)

Organism: Odoribacter splanchnicus DSM 20712
Category: Metabolite Pathway / Metabolic
Propagated by homology from SMP0000854

Description
Beta-D-glucuronosides, D-glucuronate and D-fructuronate can be used as a source of carbon for E.coli. They are imported into E.coli's periplasmic space by membrane-associated protein (UidC/gusC), and are further imported into cytoplasm by hydrogen symporter. Beta-glucuronides undergoes hydrolysis by beta-D-glucuronidase to form D-glucuronate. D-glucuronate is isomerized by D-glucuronate isomerase to form D-fructuronate. D-fructuronate is further reduced to D-mannonate by D-mannonate oxidoreductase. D-mannonate dehydratase dehydrated to yield 2-dehydro-3-deoxy-D-gluconate. At this point, a common enzyme, 2-keto-3-deoxygluconokinase, phosphorylates 2-dehydro-3-deoxy-D-gluconate to yield 2-dehydro-3-deoxy-D-gluconate-6-phosphate. This product is then process by KHG/KDPG aldolase which in turn produces D-Glyceraldehyde 3-phosphate and Pyruvic Acid which then go into their respective sub pathways: glycolysis and pyruvate dehydrogenase. The pathway can also start from 3 other points: a hydrogen ion symporter (gluconate/fructuronate transporter GntP) of D-fructuronate, a hydrogen ion symporter (Hexuronate transporter) of aldehydo-D-galacturonate that spontaneously turns into D-tagaturonate. This compound can also be obtained by the reaction of aldehydo-L-galactonate with a NAD dependent l-galactonate oxidoreductase resulting in the release of NADH, hydrogen ion. Tagaturonate then undergoes an NADH-dependent reduction to D-altronate through an altronate oxidoreductase. D-altronate undergoes dehydration to yield 2-dehydro-3-deoxy-D-gluconate, the third and last point where the reaction can start from a hydrogen symporter of a 2-dehydro-3-deoy-D-gluconate.